Fatty acid biosynthesis in an organism or community that the file does not name
Subsystem of 1496.6009.PATRIC.KEGGprot.bhi (csbl/cdifficile_diet_interactions), a genome-scale metabolic model of an organism or community that the file does not name. It holds 22 reactions and 15 genes.
The model file names no subsystems; reactions are grouped by the subsystem or pathway that their identifiers have in BiGG, VMH, KEGG or MetaCyc, so a group may be only a fragment of its pathway.
The model names genes by KEGG entries, such as cdf:CD630_25770. These are probably homologs, not this organism's own genes.

1. 3-Oxo-Dodecanoyl-[Acyl-Carrier Protein] Reductase, EC 1.1.1.100, 2.3.1.85, 2.3.1.86
   D-3-Hydroxydodecanoyl-[acp] + NADP <-> 3-oxododecanoyl-acp + NADPH  (cytosol)
   Genes: cdf:CD630_25770 or bhy:BHWA1_00910 or dwd:DSCW_59070 or cdf:CD630_11820

2. 3-oxo-dodecanoyl-[acyl-carrier protein] synthase, EC 2.3.1.179, 2.3.1.180, 2.3.1.41
   Decanoyl-ACP + Malonyl-acyl-carrierprotein- <-> CO2 + 3-oxododecanoyl-acp + ACP  (cytosol)
   Genes: cdf:CD630_11840

3. 3-oxo-hexanoyl-[acyl-carrier protein] synthase, EC 2.3.1.179, 2.3.1.180, 2.3.1.41
   Butyryl-ACP + Malonyl-acyl-carrierprotein- <-> CO2 + 3-Oxohexanoyl-[acp] + ACP  (cytosol)
   Genes: cdf:CD630_11840

4. 3-Hydroxyhexanoyl-[Acyl-Carrier Protein] Reductase, EC 1.1.1.100, 2.3.1.85, 2.3.1.86
   D-3-Hydroxyhexanoyl-[acp] + NADP <-> 3-Oxohexanoyl-[acp] + NADPH  (cytosol)
   Genes: cdf:CD630_25770 or bhy:BHWA1_00910 or dwd:DSCW_59070 or cdf:CD630_11820

5. 3-oxo-decanoyl-[acyl-carrier protein] synthase, EC 2.3.1.179, 2.3.1.180, 2.3.1.41
   Octanoyl-ACP + Malonyl-acyl-carrierprotein- <-> 3-oxodecanoyl-acp + CO2 + ACP  (cytosol)
   Genes: cdf:CD630_11840

6. Beta-Ketoacyl-Acp Synthetase, EC 2.3.1.179, 2.3.1.180, 2.3.1.41
   Dodecanoyl-ACP + Malonyl-acyl-carrierprotein- <-> CO2 + 3-oxotetradecanoyl-acp + ACP  (cytosol)
   Genes: cdf:CD630_11840

7. 3-Oxo-Meristoyl-[Acyl-Carrier Protein] Reductase, EC 1.1.1.100, 2.3.1.85, 2.3.1.86
   HMA + NADP <-> 3-oxotetradecanoyl-acp + NADPH  (cytosol)
   Genes: cdf:CD630_25770 or bhy:BHWA1_00910 or dwd:DSCW_59070 or cdf:CD630_11820

8. 3-oxo-octanoyl-[acyl-carrier protein] synthase, EC 2.3.1.179, 2.3.1.180, 2.3.1.41
   Hexanoyl-ACP + H+ + Malonyl-acyl-carrierprotein- <-> 3-oxooctanoyl-acp + CO2 + ACP  (cytosol)
   Genes: cdf:CD630_11840

9. Acetoacetyl-[Acyl-Carrier Protein] Synthase, EC 2.3.1.179, 2.3.1.180, 2.3.1.41
   Acetyl-ACP + Malonyl-acyl-carrierprotein- <-> Acetoacetyl-ACP + CO2 + ACP  (cytosol)
   Genes: cdf:CD630_11840

10. 3-Oxoacyl-[Acyl-Carrier-Protein] Synthase Homolog, EC 2.3.1.-, 2.3.1.179, 2.3.1.41
   hexadecanoyl-acp + H+ + Malonyl-acyl-carrierprotein- <-> 3-Oxostearoyl-[acp] + CO2 + ACP  (cytosol)
   Genes: cdf:CD630_11840

11. ACCOACr, EC 6.4.1.2
   ATP + Acetyl-CoA + H2CO3 -> Malonyl-CoA + ADP + Phosphate + H+  (cytosol)
   Genes: cdf:CD630_19380 or cdf:CD630_19360 or cdf:CD630_19370 or cdf:CD630_19390

12. Acyl-Coenzyme A Ligase, EC 6.2.1.3
   Palmitate + ATP + CoA -> Palmitoyl-CoA + PPi + AMP + H+  (cytosol)
   Genes: csr:Cspa_c50310 or ipo:Ilyop_2170 or cdy:F3K33_18190 or bgm:CAL15_20670

13. Fatty-Acid Synthase, EC 2.3.1.85, 2.3.1.86, 4.2.1.58
   (R)-3-Hydroxyoctanoyl-[acyl-carrier protein] <-> (2E)-Octenoyl-[acp] + H2O  (cytosol)
   Genes: cdf:CD630_01280

14. Trans Oct-2-Enoyl-[Acp] Reductase, EC 1.3.1.9, 2.3.1.86
   NAD + Octanoyl-ACP <-> NADH + H+ + (2E)-Octenoyl-[acp]  (cytosol)
   Genes: cdf:CD630_11800

15. Fatty-Acid Synthase, EC 2.3.1.85, 2.3.1.86, 4.2.1.58
   D-3-Hydroxyhexanoyl-[acp] <-> (2E)-Hexenoyl-[acp] + H2O  (cytosol)
   Genes: cdf:CD630_01280

16. Trans Hex-2-Enoyl-[Acp]-Reductase, EC 1.3.1.9, 2.3.1.86
   NAD + Hexanoyl-ACP <-> NADH + H+ + (2E)-Hexenoyl-[acp]  (cytosol)
   Genes: cdf:CD630_11800

17. Fatty-Acid Synthase, EC 2.3.1.85, 2.3.1.86, 4.2.1.58
   (R)-3-Hydroxydecanoyl-[acyl-carrier protein] <-> (2E)-Decenoyl-[acp] + H2O + H+  (cytosol)
   Genes: cdf:CD630_01280

18. Crotonoyl-[Acyl-Carrier-Protein] Hydratase, EC 4.2.1.58
   (R)-3-Hydroxybutanoyl-[acyl-carrier protein] <-> But-2-enoyl-[acyl-carrier protein] + H2O  (cytosol)
   Genes: cdf:CD630_01280

19. Fatty-Acid Synthase, EC 2.3.1.85, 2.3.1.86, 4.2.1.58
   D-3-Hydroxydodecanoyl-[acp] <-> (2E)-Dodecenoyl-[acp] + H2O  (cytosol)
   Genes: cdf:CD630_01280

20. Trans Dodec-2-Enoyl-[Acp] Reductase, EC 1.3.1.9, 2.3.1.86
   NAD + Dodecanoyl-ACP <-> NADH + 2 H+ + (2E)-Dodecenoyl-[acp]  (cytosol)
   Genes: cdf:CD630_11800

21. Fatty-Acid Synthase, EC 2.3.1.85, 2.3.1.86, 4.2.1.59
   HMA <-> (2E)-Tetradecenoyl-[acp] + H2O  (cytosol)
   Genes: cdf:CD630_01280

22. Fatty-Acid Synthase, EC 2.3.1.85, 2.3.1.86, 4.2.1.61
   R-3-hydroxypalmitoyl-acyl-carrierprotein- + 2 H+ <-> (2E)-Hexadecenoyl-[acp] + H2O  (cytosol)
   Genes: cdf:CD630_01280